One subsystem of EMBL GEMs Faecalibacterium prausnitzii A2 165, a genome-scale metabolic model of Faecalibacterium prausnitzii A2 165: 5 reactions and 4 genes.
The model file names no subsystems; reactions are grouped by the subsystem or pathway that their identifiers have in BiGG, VMH, KEGG or MetaCyc, so a group may be only a fragment of its pathway.

1. Citrate synthase, EC 2.3.3.3
   Acetyl-CoA + H2O + Oxaloacetate → Citrate + CoA + H+  (cytosol)
   Genes: WP_005931146.1

2. Aconitase (half-reaction A, Citrate hydro-lyase), EC 4.2.1.3
   Citrate ⇌ Cis-Aconitate + H2O  (cytosol)

3. Aconitase (half-reaction B, Isocitrate hydro-lyase), EC 4.2.1.3
   Cis-Aconitate + H2O ⇌ Isocitrate  (cytosol)

4. Isocitrate dehydrogenase (NADP), EC 1.1.1.42
   Isocitrate + NADP+ ⇌ 2-Oxoglutarate + CO2 + NADPH  (cytosol)
   Genes: WP_005930182.1

5. Fumarase, EC 4.2.1.2
   Fumarate + H2O ⇌ L-Malate  (cytosol)
   Genes: WP_005936462.1 and WP_005936465.1

Subsystem: Citric Acid Cycle